Pyruvate metabolism in Synechocystis sp. PCC 6803
Subsystem of all_models_refined (auz107/DS_Lab), a genome-scale metabolic model of Synechocystis sp. PCC 6803. It holds 15 reactions and 24 genes.

1. acetate kinase (ACKr), EC 2.7.2.1, 2.7.2.15
   ATP + Acetate <=> ADP + Acetyl phosphate  (cytosol)
   Genes: sll1299

2. phosphotransacetylase (PTAr), EC 2.3.1.8
   Acetyl-CoA + Phosphate <=> Coenzyme A + Acetyl phosphate  (cytosol)
   Genes: slr2132

3. malic enzyme (NAD) (ME1), EC 1.1.1.38, 1.1.1.39
   Nicotinamide adenine dinucleotide phosphate + L-Malate => CO2 + Nicotinamide adenine dinucleotide phosphate - reduced + Pyruvate  (cytosol)
   Genes: slr0721

4. D-lactate dehydrogenase (LDH_D), EC 1.1.1.28
   Nicotinamide adenine dinucleotide + D-Lactate <=> H+ + Nicotinamide adenine dinucleotide - reduced + Pyruvate  (cytosol)
   Genes: slr1556

5. pyruvate dehydrogenase (PDH), EC 1.2.1, 1.2.1.51, 1.2.4.1
   Nicotinamide adenine dinucleotide + Coenzyme A + Pyruvate => Nicotinamide adenine dinucleotide - reduced + CO2 + Acetyl-CoA  (cytosol)
   Genes: sll1721 and sll1841 and slr1096

6. acetyl-CoA carboxylase, reversible reaction (ACCOACr)
   ATP + Acetyl-CoA + Bicarbonate <=> ADP + H+ + Malonyl-CoA + Phosphate  (cytosol)
   Genes: sll0728 and slr0435 and sll0053 and sll0336

7. 2-isopropylmalate synthase (IPPS), EC 2.3.3.13
   H2O + Acetyl-CoA + 3-Methyl-2-oxobutanoate => H+ + Coenzyme A + 3-Carboxy-3-hydroxy-4-methylpentanoate  (cytosol)
   Genes: (sll1564) or (slr0186)

8. Pyruvate-ferredoxin oxidoreductase (POR_syn), EC 1.2.7.1, 1.2.7.11
   Coenzyme A + Pyruvate + 2 Oxidized ferredoxin => H+ + CO2 + Acetyl-CoA + 2 Reduced ferredoxin  (cytosol)
   Genes: sll0741

9. phosphoenolpyruvate synthase (PPS), EC 2.7.9.2
   ATP + H2O + Pyruvate => 2 H+ + Phosphate + AMP + Phosphoenolpyruvate  (cytosol)
   Genes: slr0301

10. phosphoenolpyruvate carboxylase (PPC), EC 4.1.1.31
   CO2 + H2O + Phosphoenolpyruvate => H+ + Phosphate + Oxaloacetate  (cytosol)
   Genes: sll0920

11. methylglyoxal synthase (MGSA), EC 4.2.3.3
   Dihydroxyacetone phosphate => Phosphate + Methylglyoxal  (cytosol)
   Genes: sll0036

12. lactoylglutathione lyase (LGTHL), EC 4.4.1.5
   Reduced glutathione + Methylglyoxal <=> (R)-S-Lactoylglutathione  (cytosol)
   Genes: slr0381

13. hydroxyacylglutathione hydrolase (GLYOX), EC 3.1.2.6
   H2O + (R)-S-Lactoylglutathione => H+ + Reduced glutathione + D-Lactate  (cytosol)
   Genes: (sll1019) or (slr1259)

14. D-Lactaldehyde_NAD+ oxidoreductase (glutathione-formylating) (LALDO)
   Nicotinamide adenine dinucleotide + Reduced glutathione + D-Lactaldehyde <=> H+ + Nicotinamide adenine dinucleotide - reduced + (R)-S-Lactoylglutathione  (cytosol)
   Genes: sll0990

15. UDPglucose 4-epimerase (UDPG4E), EC 5.1.3.2
   UDPglucose <=> UDPgalactose  (cytosol)
   Genes: sll0244 or slr1067 or slr1078

Genes: sll0728, slr0435, sll0053, sll0336, sll1299, sll1019, slr1259, sll1564, slr0186, sll0990, slr1556, slr0721, sll0036, slr0381, sll1721, sll1841, slr1096, sll0741, sll0920, slr0301, slr2132, sll0244, slr1067, slr1078